Synthesis and degradation of ketone bodies in Alteromonas macleodii
Subsystem of MIT1002_union_SEED_model (C-CoMP-STC/GEM-mit1002), a genome-scale metabolic model of Alteromonas macleodii. It holds 3 reactions and 4 genes.
The model file names no subsystems; reactions are grouped by the subsystem or pathway that their identifiers have in BiGG, VMH, KEGG or MetaCyc, so a group may be only a fragment of its pathway.

reaction | equation | compartment | EC | gene rule | PMID
rxn00992_c0: 3 Hydroxybutanoate NAD plus oxidoreductase | NAD + (R)-3-Hydroxybutanoate ⇌ NADH + H+ + Acetoacetate | cytosol_0 | 1.1.1.30 | MIT1002_01448 | -
rxn00290_c0: succinyl CoA acetoacetate CoA transferase | Succinyl-CoA + Acetoacetate ⇌ Succinate + Acetoacetyl-CoA | cytosol_0 | 2.8.3.5 | MIT1002_02001 or MIT1002_02000 | -
rxn00991_c0: S 3 hydroxy 3 methylglutaryl CoA acetoacetate lyase acetyl CoA forming | HMG-CoA ⇌ Acetyl-CoA + Acetoacetate | cytosol_0 | 4.1.3.4 | MIT1002_01665 | -

Genes: MIT1002_02001, MIT1002_02000, MIT1002_01448, MIT1002_01665